Citrate cycle (TCA cycle) in [Clostridium] hylemonae
Subsystem of 89153.9 (emmamglass/ProbioticsAndWomensHealth), a genome-scale metabolic model of [Clostridium] hylemonae. It holds 8 reactions and 11 genes.
The model file names no subsystems; reactions are grouped by the subsystem or pathway that their identifiers have in BiGG, VMH, KEGG or MetaCyc, so a group may be only a fragment of its pathway.
Identifiers like csci:HDCHBGLK_01206 are KEGG genes, often of other species, which seem to stand in for this genome's matching genes.

- L-Malate <=> H2O + Fumarate in the cytosol. Fumarate Hydratase (EC 4.2.1.2), encoded by csci:HDCHBGLK_01206 or csci:HDCHBGLK_01205.
- Succinate + Q <=> QH2 + Fumarate in the cytosol. Complex_II (EC 1.3.5.1), encoded by aoe:Clos_0588 or mag:amb0957.
- H2O + Acetyl-CoA + Oxaloacetate => Citrate + CoA + H+ in the cytosol. Citrate Synthase (EC 2.3.3.1, 2.3.3.16, 2.3.3.3), encoded by csci:HDCHBGLK_02924 or csci:HDCHBGLK_01256.
- Citrate <=> H2O + cis-Aconitate in the cytosol. Aconitate Hydratase (EC 4.2.1.3, 4.2.1.4), encoded by csci:HDCHBGLK_01001.
- cis-Aconitate + H2O <=> Isocitrate in the cytosol. Aconitate Hydratase, Cytoplasmic, Putative / Citrate Hydro-Lyase/Aconitase, Putative (EC 4.2.1.3), encoded by csci:HDCHBGLK_01001.
- Isocitrate + NADP <=> NADPH + H+ + Oxalosuccinate in the cytosol. Isocitrate:Nadp+ Oxidoreductase (EC 1.1.1.42), encoded by rgn:RGna_01445.
- Oxalosuccinate + H+ => CO2 + 2-Oxoglutarate in the cytosol. IDH (ambiguous) (EC 1.1.1.42, 4.1.1.-), encoded by rgn:RGna_01445.
- ATP + CoA + Succinate <=> ADP + Phosphate + Succinyl-CoA in the cytosol. Succinate Thiokinase (EC 6.2.1.5), encoded by csu:CSUB_C1040 or asc:ASAC_1072 or pfm:Pyrfu_1216.

Genes: csci:HDCHBGLK_01206, csci:HDCHBGLK_01205, csci:HDCHBGLK_02924, csci:HDCHBGLK_01256, csu:CSUB_C1040, asc:ASAC_1072, pfm:Pyrfu_1216, rgn:RGna_01445, aoe:Clos_0588, mag:amb0957, csci:HDCHBGLK_01001